bin_155 (David-Lee86/min-com-choc): fatty acid beta-oxidation II (peroxisome)
Organism: an organism or community that the file does not name
5 reactions and 12 genes.

1. 2,3,4-saturated fatty acyl-CoA synthetase
   a 2,3,4-saturated fatty acid + CoA + ATP → a 2,3,4-saturated fatty acyl CoA + diphosphate + AMP  (cytosol)
   Genes: (bin_155_contig943_4151_4741_-) or (bin_155_contig943_5085_5606_-)

2. acyl-CoA oxidase (octadecanoyl-CoA), peroxisomal
   a 2,3,4-saturated fatty acyl CoA + dioxygen → a (2E)-2-enoyl-CoA + hydrogen peroxide  (cytosol)
   Genes: (bin_155_contig23_9132_9344_+) or (bin_155_contig23_9478_9672_+) or (bin_155_contig23_10564_10908_+) or (bin_155_contig23_9876_10493_+)

3. enoyl-CoA hydratase
   a (2E)-2-enoyl-CoA + H2O → a 2,3,4-saturated (3S)-3-hydroxyacyl-CoA  (cytosol)
   Genes: (bin_155_contig294_1281_1565_+) or (bin_155_contig294_3280_3663_+) or (bin_155_contig294_1646_2071_+) or (bin_155_contig294_2766_2999_+)

4. 3-hydroxyacyl-CoA dehydrogenase
   a 2,3,4-saturated (3S)-3-hydroxyacyl-CoA + NAD+ → a 2,3,4-saturated 3-oxoacyl-CoA + NADH + H+  (cytosol)
   Genes: (bin_155_contig294_1281_1565_+) or (bin_155_contig294_3280_3663_+) or (bin_155_contig294_1646_2071_+) or (bin_155_contig294_2766_2999_+)

5. 2-methylacetoacetyl-CoA thiolase [misleading]
   a 2,3,4-saturated 3-oxoacyl-CoA + CoA → a 2,3,4-saturated fatty acyl CoA + acetyl-CoA  (cytosol)
   Genes: (bin_155_contig830_982_1632_+) or (bin_155_contig830_1851_2057_+)